AAA028G02 (celawson87/reverseEcology): Reactions with no subsystem (part 2 of 2)
Organism: an organism or community that the file does not name
191 reactions and 66 genes.

97. Glycerophosphodiester phosphodiesterase (Glycerophosphoglycerol), EC 3.1.4.46
   H2O + Glycerophosphoglycerol -> Glycerol-3-phosphate + Glycerol  (cytosol)
   Genes: AAA028G02_CDS_1938

98. Phosphatidylglycerol synthase (n-C16:0), EC 2.7.8.5
   Glycerol-3-phosphate + CDP-1,2-dihexadecanoylglycerol <-> CMP + Phosphatidylglycerophosphate dihexadecanoyl  (cytosol)
   Genes: AAA028G02_CDS_2107 or AAA028G02_CDS_2320 or AAA028G02_CDS_2237

99. Phosphatidylglycerol synthase (n-C14:1), EC 2.7.8.5
   Glycerol-3-phosphate + CDP-1,2-ditetradec-7-enoylglycerol <-> CMP + Phosphatidylglycerophosphate ditetradec-7-enoyl  (cytosol)
   Genes: AAA028G02_CDS_2107 or AAA028G02_CDS_2320 or AAA028G02_CDS_2237

100. Phosphatidylglycerol synthase (n-C16:1), EC 2.7.8.5
   Glycerol-3-phosphate + CDP-1,2-dihexadec-9-enoylglycerol <-> CMP + Phosphatidylglycerophosphate dihexadec-9-enoyl  (cytosol)
   Genes: AAA028G02_CDS_2107 or AAA028G02_CDS_2320 or AAA028G02_CDS_2237

101. 2-Acetolactate methylmutase, EC 5.4.99.3
   ALCTT <-> 2-Oxo-3-hydroxyisovalerate  (cytosol)
   Genes: AAA028G02_CDS_2062

102. PPTT, EC 2.5.1.-, 2.5.1.33
   Isopentenyldiphosphate + pendp -> PPi + all-trans-Hexaprenyl diphosphate  (cytosol)
   Genes: AAA028G02_CDS_1576

103. trans-hexaprenyltranstransferase, EC 2.5.1.-, 2.5.1.30
   Isopentenyldiphosphate + all-trans-Hexaprenyl diphosphate -> PPi + all-trans-Heptaprenyl diphosphate  (cytosol)
   Genes: AAA028G02_CDS_1576

104. rxn12008, EC 2.5.1.-
   Isopentenyldiphosphate + all-trans-Heptaprenyl diphosphate -> PPi + Farnesylfarnesylgeraniol  (cytosol)
   Genes: AAA028G02_CDS_1576

105. (E)-octaprenyl-diphosphate:isopentenyl-diphosphate, EC 2.5.1.-, 2.5.1.84, 2.5.1.85
   Isopentenyldiphosphate + Farnesylfarnesylgeraniol -> PPi + Solanesyl diphosphate  (cytosol)
   Genes: AAA028G02_CDS_1576

106. palmitoyl-1-acylglycerol-3-phosphate O-acyltransferase, EC 2.3.1.51
   Palmitoyl-CoA + 1-hexadecanoyl-sn-glycerol 3-phosphate -> CoA + 1,2-dihexadecanoyl-sn-glycerol 3-phosphate  (cytosol)
   Genes: AAA028G02_CDS_2118 or AAA028G02_CDS_2177 or AAA028G02_CDS_2194

107. CDP-diacylglycerol synthetase (n-C16:0), EC 2.7.7.41
   CTP + 1,2-dihexadecanoyl-sn-glycerol 3-phosphate <-> PPi + CDP-1,2-dihexadecanoylglycerol  (cytosol)
   Genes: AAA028G02_CDS_2073

108. isohexadecanoyl-lipoteichoic acid synthesis (n=24), linked, N-acetylglucosamine substituted, EC 2.7.8.-
   24 UDP-N-acetylglucosamine + Isohexadecanoyllipoteichoic acid (n=24), linked, unsubstituted <-> 24 UDP + Isohexadecanoyllipoteichoic acid (n=24), linked, N-acetyl-D-glucosamine  (cytosol)
   Genes: AAA028G02_CDS_2020

109. stearoyl-lipoteichoic acid synthesis (n=24), linked, N-acetylglucosamine substituted, EC 2.7.8.-
   24 UDP-N-acetylglucosamine + Stearoyllipoteichoic acid (n=24), linked, unsubstituted <-> 24 UDP + Stearoyllipoteichoic acid (n=24), linked, N-acetyl-D-glucosamine  (cytosol)
   Genes: AAA028G02_CDS_2020

110. FACOAL160(ISO), EC 6.2.1.3
   ATP + CoA + H+ + fa6 -> PPi + AMP + fa6coa  (cytosol)
   Genes: AAA028G02_CDS_2173 or AAA028G02_CDS_1777

111. 7-methyl-trans-oct-2-enoyl-ACP:NAD+ oxidoreductase (A-specific), EC 1.3.1.0
   NADH + H+ + 7-methyl-trans-oct-2-enoyl-ACP -> NAD + 7-methyl-octanoyl-ACP  (cytosol)
   Genes: AAA028G02_CDS_2353

112. 7-methyl-octanoyl-ACP:malonyl-[acyl-carrier-protein] C-acyltransferase (decarboxylating), EC 2.3.1.0
   H+ + Malonyl-acyl-carrierprotein- + 7-methyl-octanoyl-ACP -> CO2 + ACP + 9-methyl-3-oxo-decanoyl-ACP  (cytosol)
   Genes: AAA028G02_CDS_1478 and unknown gene

113. 9-methyl-3-oxo-decanoyl-ACP:NADP+ oxidoreductase, EC 1.1.1.0
   NADPH + H+ + 9-methyl-3-oxo-decanoyl-ACP <-> NADP + 9-methyl-3-hydroxy-decanoyl-ACP  (cytosol)
   Genes: AAA028G02_CDS_2354 or AAA028G02_CDS_1776 or AAA028G02_CDS_1824 or AAA028G02_CDS_1678 or AAA028G02_CDS_1992 or AAA028G02_CDS_1421

114. 15-methyl-trans-hexa-dec-2-enoyl-ACP:NAD+ oxidoreductase (A-specific), EC 1.3.1.0
   NADH + H+ + 15-methyl-trans-hexa-dec-2-enoyl-ACP -> NAD + 15-methyl-hexa-decanoyl-ACP  (cytosol)
   Genes: AAA028G02_CDS_2353

115. Dihydrolipoamide:NAD+ oxidoreductase, EC 1.8.1.4
   NAD + Dihydrolipoamide <-> NADH + H+ + Lipoamide  (cytosol)
   Genes: AAA028G02_CDS_2202

116. 4-methyl-trans-hex-2-enoyl-ACP:NAD+ oxidoreductase (A-specific), EC 1.3.1.0
   NADH + H+ + 4-methyl-trans-hex-2-enoyl-ACP -> NAD + 4-methyl-hexanoyl-ACP  (cytosol)
   Genes: AAA028G02_CDS_2353

117. 4-methyl-hexanoyl-ACP:malonyl-[acyl-carrier-protein] C-acyltransferase (decarboxylating), EC 2.3.1.0
   H+ + Malonyl-acyl-carrierprotein- + 4-methyl-hexanoyl-ACP -> CO2 + ACP + 6-methyl-3-oxo-octanoyl-ACP  (cytosol)
   Genes: AAA028G02_CDS_1478 and unknown gene

118. 6-methyl-3-oxo-octanoyl-ACP:NADP+ oxidoreductase, EC 1.1.1.0
   NADPH + H+ + 6-methyl-3-oxo-octanoyl-ACP <-> NADP + 6-methyl-3-hydroxy-octanoyl-ACP  (cytosol)
   Genes: AAA028G02_CDS_2354 or AAA028G02_CDS_1776 or AAA028G02_CDS_1824 or AAA028G02_CDS_1678 or AAA028G02_CDS_1992 or AAA028G02_CDS_1421

119. 1-hexadecanoyl-sn-glycerol 3-phosphate O-acyltransferase (n-C16:0), EC 2.3.1.51
   Palmitoyl-ACP + 1-hexadecanoyl-sn-glycerol 3-phosphate -> ACP + 1,2-dihexadecanoyl-sn-glycerol 3-phosphate  (cytosol)
   Genes: AAA028G02_CDS_2118 or AAA028G02_CDS_2177 or AAA028G02_CDS_2194

120. 12-methyl-trans-tridec-2-enoyl-ACP:NAD+ oxidoreductase (A-specific), EC 1.3.1.0
   NADH + H+ + 12-methyl-trans-tridec-2-enoyl-ACP -> NAD + 12-methyl-tridecanoyl-ACP  (cytosol)
   Genes: AAA028G02_CDS_2353

121. 12-methyl-tridecanoyl-ACP:malonyl-[acyl-carrier-protein] C-acyltransferase (decarboxylating), EC 2.3.1.0
   H+ + Malonyl-acyl-carrierprotein- + 12-methyl-tridecanoyl-ACP -> CO2 + ACP + 14-methyl-3-oxo-pentadecanoyl-ACP  (cytosol)
   Genes: AAA028G02_CDS_1478 and unknown gene

122. 14-methyl-3-oxo-pentadecanoyl-ACP:NADP+ oxidoreductase, EC 1.1.1.0
   NADPH + H+ + 14-methyl-3-oxo-pentadecanoyl-ACP <-> NADP + 14-methyl-3-hydroxy-pentadecanoyl-ACP  (cytosol)
   Genes: AAA028G02_CDS_2354 or AAA028G02_CDS_1776 or AAA028G02_CDS_1824 or AAA028G02_CDS_1678 or AAA028G02_CDS_1992 or AAA028G02_CDS_1421

123. FACOAL170(ISO), EC 6.2.1.3
   ATP + CoA + H+ + fa11 -> PPi + AMP + fa11coa  (cytosol)
   Genes: AAA028G02_CDS_2173 or AAA028G02_CDS_1777

124. citrate hydro-lyase, EC 4.2.1.3
   Citrate <-> Isocitrate  (cytosol)
   Genes: unknown genes and AAA028G02_CDS_2160

125. 9-methyl-trans-dec-2-enoyl-ACP:NAD+ oxidoreductase (A-specific), EC 1.3.1.0
   NADH + H+ + 9-methyl-trans-dec-2-enoyl-ACP -> NAD + 9-methyl-decanoyl-ACP  (cytosol)
   Genes: AAA028G02_CDS_2353

126. 9-methyl-decanoyl-ACP:malonyl-[acyl-carrier-protein] C-acyltransferase (decarboxylating), EC 2.3.1.0
   H+ + Malonyl-acyl-carrierprotein- + 9-methyl-decanoyl-ACP -> CO2 + ACP + 11-methyl-3-oxo-dodecanoyl-ACP  (cytosol)
   Genes: AAA028G02_CDS_1478 and unknown gene

127. 11-methyl-3-oxo-dodecanoyl-ACP:NADP+ oxidoreductase, EC 1.1.1.0
   NADPH + H+ + 11-methyl-3-oxo-dodecanoyl-ACP <-> NADP + 11-methyl-3-hydroxy-dodecanoyl-ACP  (cytosol)
   Genes: AAA028G02_CDS_2354 or AAA028G02_CDS_1776 or AAA028G02_CDS_1824 or AAA028G02_CDS_1678 or AAA028G02_CDS_1992 or AAA028G02_CDS_1421

128. L-Lactate dehydrogenase (ubiquinone), EC 1.1.2.3
   L-Lactate + Ubiquinone-8 -> Pyruvate + Ubiquinol-8  (cytosol)
   Genes: AAA028G02_CDS_1556

129. 2-Acetolactate pyruvate-lyase (carboxylating), EC 2.2.1.6
   TPP + ALCTT <-> Pyruvate + 2-Hydroxyethyl-ThPP  (cytosol)
   Genes: AAA028G02_CDS_2060 and AAA028G02_CDS_2061

130. (S)-2-Aceto-2-hydroxybutanoate pyruvate-lyase (carboxylating), EC 2.2.1.6
   2-Oxobutyrate + 2-Hydroxyethyl-ThPP <-> TPP + 2-Aceto-2-hydroxybutanoate  (cytosol)
   Genes: AAA028G02_CDS_2060 and AAA028G02_CDS_2061

131. beta-glucosidase (methyl-alpha-D-glucoside), EC 3.2.1.21
   H2O + alpha-Methyl-D-glucoside <-> D-Glucose + Methanol  (cytosol)
   Genes: AAA028G02_CDS_1518 or AAA028G02_CDS_1417

132. beta-glucosidase, EC 3.2.1.21
   H2O + beta-Methylglucoside <-> D-Glucose + Methanol  (cytosol)
   Genes: AAA028G02_CDS_1518 or AAA028G02_CDS_1417

133. 4-methyl-trans-pent-2-enoyl-ACP:NAD+ oxidoreductase (A-specific), EC 1.3.1.0
   NADH + H+ + 4-methyl-trans-pent-2-enoyl-ACP -> NAD + 4-methyl-pentanoyl-ACP  (cytosol)
   Genes: AAA028G02_CDS_2353

134. 4-methyl-pentanoyl-ACP:malonyl-[acyl-carrier-protein] C-acyltransferase (decarboxylating), EC 2.3.1.0
   H+ + Malonyl-acyl-carrierprotein- + 4-methyl-pentanoyl-ACP -> CO2 + ACP + 6-methyl-3-oxo-heptanoyl-ACP  (cytosol)
   Genes: AAA028G02_CDS_1478 and unknown gene

135. 6-methyl-3-oxo-heptanoyl-ACP:NADP+ oxidoreductase, EC 1.1.1.0
   NADPH + H+ + 6-methyl-3-oxo-heptanoyl-ACP <-> NADP + 6-methyl-3-hydroxy-heptanoyl-ACP  (cytosol)
   Genes: AAA028G02_CDS_2354 or AAA028G02_CDS_1776 or AAA028G02_CDS_1824 or AAA028G02_CDS_1678 or AAA028G02_CDS_1992 or AAA028G02_CDS_1421

136. FACOAL140(ISO), EC 6.2.1.3
   ATP + CoA + H+ + fa1 -> PPi + AMP + fa1coa  (cytosol)
   Genes: AAA028G02_CDS_2173 or AAA028G02_CDS_1777

137. 6-methyl-trans-hept-2-enoyl-ACP:NAD+ oxidoreductase (A-specific), EC 1.3.1.0
   NADH + H+ + 6-methyl-trans-hept-2-enoyl-ACP -> NAD + 6-methyl-heptanoyl-ACP  (cytosol)
   Genes: AAA028G02_CDS_2353

138. 6-methyl-heptanoyl-ACP:malonyl-[acyl-carrier-protein] C-acyltransferase (decarboxylating), EC 2.3.1.0
   H+ + Malonyl-acyl-carrierprotein- + 6-methyl-heptanoyl-ACP -> CO2 + ACP + 8-methyl-3-oxo-nonanoyl-ACP  (cytosol)
   Genes: AAA028G02_CDS_1478 and unknown gene

139. 8-methyl-3-oxo-nonanoyl-ACP:NADP+ oxidoreductase, EC 1.1.1.0
   NADPH + H+ + 8-methyl-3-oxo-nonanoyl-ACP <-> NADP + 8-methyl-3-hydroxy-nonanoyl-ACP  (cytosol)
   Genes: AAA028G02_CDS_2354 or AAA028G02_CDS_1776 or AAA028G02_CDS_1824 or AAA028G02_CDS_1678 or AAA028G02_CDS_1992 or AAA028G02_CDS_1421

140. 8-methyl-trans-dec-2-enoyl-ACP:NAD+ oxidoreductase (A-specific), EC 1.3.1.0
   NADH + H+ + 8-methyl-trans-dec-2-enoyl-ACP -> NAD + 8-methyl-decanoyl-ACP  (cytosol)
   Genes: AAA028G02_CDS_2353

141. 8-methyl-decanoyl-ACP:malonyl-[acyl-carrier-protein] C-acyltransferase (decarboxylating), EC 2.3.1.0
   H+ + Malonyl-acyl-carrierprotein- + 8-methyl-decanoyl-ACP -> CO2 + ACP + 10-methyl-3-oxo-dodecanoyl-ACP  (cytosol)
   Genes: AAA028G02_CDS_1478 and unknown gene

142. 10-methyl-3-oxo-dodecanoyl-ACP:NADP+ oxidoreductase, EC 1.1.1.0
   NADPH + H+ + 10-methyl-3-oxo-dodecanoyl-ACP <-> NADP + 10-methyl-3-hydroxy-dodecanoyl-ACP  (cytosol)
   Genes: AAA028G02_CDS_2354 or AAA028G02_CDS_1776 or AAA028G02_CDS_1824 or AAA028G02_CDS_1678 or AAA028G02_CDS_1992 or AAA028G02_CDS_1421

143. MECDPDH
   NADH + H+ + 2-C-methyl-D-erythritol2-4-cyclodiphosphate -> H2O + NAD + 1-Hydroxy-2-methyl-2-butenyl 4-diphosphate  (cytosol)
   Genes: AAA028G02_CDS_2083

144. guanylate kinase (GMP:dATP)
   dATP + GMP <-> GDP + dADP  (cytosol)
   Genes: AAA028G02_CDS_2276

145. FACOAL150(anteiso), EC 6.2.1.3
   ATP + CoA + H+ + fa4 -> PPi + AMP + fa4coa  (cytosol)
   Genes: AAA028G02_CDS_2173 or AAA028G02_CDS_1777

146. ATP:D-fructose 6-phosphotransferase, EC 2.7.1.1, 2.7.1.4
   ATP + D-Fructose <-> ADP + D-fructose-6-phosphate  (cytosol)
   Genes: AAA028G02_CDS_1876

147. palmitoyl-lipoteichoic acid synthesis (n=24), linked, N-acetylglucosamine substituted, EC 2.7.8.-
   24 UDP-N-acetylglucosamine + Palmitoyllipoteichoic acid (n=24), linked, unsubstituted <-> 24 UDP + Palmitoyllipoteichoic acid (n=24), linked, N-acetyl-D-glucosamine  (cytosol)
   Genes: AAA028G02_CDS_2020

148. 1-hexadec-7-enoyl-sn-glycerol 3-phosphate O-acyltransferase (n-C16:1), EC 2.3.1.51
   Hexadecenoyl-ACP + 1-hexadec-9-enoyl-sn-glycerol 3-phosphate -> ACP + 1,2-dihexadec-9-enoyl-sn-glycerol 3-phosphate  (cytosol)
   Genes: AAA028G02_CDS_2118 or AAA028G02_CDS_2177 or AAA028G02_CDS_2194

149. CDP-diacylglycerol synthetase (n-C16:1), EC 2.7.7.41
   CTP + 1,2-dihexadec-9-enoyl-sn-glycerol 3-phosphate <-> PPi + CDP-1,2-dihexadec-9-enoylglycerol  (cytosol)
   Genes: AAA028G02_CDS_2073

150. adenylate kinase (Inorganic triphosphate)
   AMP + H+ + Triphosphate <-> ADP + PPi  (cytosol)
   Genes: AAA028G02_CDS_2555

151. Ferredoxin:NADP+ oxidoreductase, EC 1.18.1.2
   NADP + H+ + Reducedferredoxin <-> NADPH + Oxidizedferredoxin  (cytosol)
   Genes: AAA028G02_CDS_1957

152. isotetradecanoyl-lipoteichoic acid synthesis (n=24), linked, N-acetylglucosamine substituted, EC 2.7.8.-
   24 UDP-N-acetylglucosamine + Isotetradecanoyllipoteichoic acid (n=24), linked, unsubstituted <-> 24 UDP + Isotetradecanoyllipoteichoic acid (n=24), linked, N-acetyl-D-glucosamine  (cytosol)
   Genes: AAA028G02_CDS_2020

153. 1L-myo-Inositol-1-phosphate lyase (isomerizing)
   Inositol 1-phosphate <-> D-glucose-6-phosphate  (cytosol)
   Genes: AAA028G02_CDS_2182

154. FACOAL170(anteiso), EC 6.2.1.3
   ATP + CoA + H+ + fa12 -> PPi + AMP + fa12coa  (cytosol)
   Genes: AAA028G02_CDS_2173 or AAA028G02_CDS_1777

155. 5-methyl-trans-hex-2-enoyl-ACP:NAD+ oxidoreductase (A-specific), EC 1.3.1.0
   NADH + H+ + 5-methyl-trans-hex-2-enoyl-ACP -> NAD + 5-methyl-hexanoyl-ACP  (cytosol)
   Genes: AAA028G02_CDS_2353

156. 5-methyl-hexanoyl-ACP:malonyl-[acyl-carrier-protein] C-acyltransferase (decarboxylating), EC 2.3.1.0
   H+ + Malonyl-acyl-carrierprotein- + 5-methyl-hexanoyl-ACP -> CO2 + ACP + 7-methyl-3-oxo-octanoyl-ACP  (cytosol)
   Genes: AAA028G02_CDS_1478 and unknown gene

157. 7-methyl-3-oxo-octanoyl-ACP:NADP+ oxidoreductase, EC 1.1.1.0
   NADPH + H+ + 7-methyl-3-oxo-octanoyl-ACP <-> NADP + 7-methyl-3-hydroxy-octanoyl-ACP  (cytosol)
   Genes: AAA028G02_CDS_2354 or AAA028G02_CDS_1776 or AAA028G02_CDS_1824 or AAA028G02_CDS_1678 or AAA028G02_CDS_1992 or AAA028G02_CDS_1421

158. 1-octadecanoyl-sn-glycerol 3-phosphate O-acyltransferase (n-C18:0), EC 2.3.1.51
   Octadecanoyl-ACP + 1-octadecanoyl-sn-glycerol 3-phosphate -> ACP + 1,2-dioctadecanoyl-sn-glycerol 3-phosphate  (cytosol)
   Genes: AAA028G02_CDS_2118 or AAA028G02_CDS_2177 or AAA028G02_CDS_2194

159. isoheptadecanoyl-lipoteichoic acid synthesis (n=24), linked, N-acetylglucosamine substituted, EC 2.7.8.-
   24 UDP-N-acetylglucosamine + Isoheptadecanoyllipoteichoic acid (n=24), linked, unsubstituted <-> 24 UDP + Isoheptadecanoyllipoteichoic acid (n=24), linked, N-acetyl-D-glucosamine  (cytosol)
   Genes: AAA028G02_CDS_2020

160. 11-methyl-trans-dodec-2-enoyl-ACP:NAD+ oxidoreductase (A-specific), EC 1.3.1.0
   NADH + H+ + 11-methyl-trans-dodec-2-enoyl-ACP -> NAD + 11-methyl-dodecanoyl-ACP  (cytosol)
   Genes: AAA028G02_CDS_2353

161. 11-methyl-dodecanoyl-ACP:malonyl-[acyl-carrier-protein] C-acyltransferase (decarboxylating), EC 2.3.1.0
   H+ + Malonyl-acyl-carrierprotein- + 11-methyl-dodecanoyl-ACP -> CO2 + ACP + 13-methyl-3-oxo-tetra-decanoyl-ACP  (cytosol)
   Genes: AAA028G02_CDS_1478 and unknown gene

162. 13-methyl-3-oxo-tetra-decanoyl-ACP:NADP+ oxidoreductase, EC 1.1.1.0
   NADPH + H+ + 13-methyl-3-oxo-tetra-decanoyl-ACP <-> NADP + 13-methyl-3-hydroxy-tetra-decanoyl-ACP  (cytosol)
   Genes: AAA028G02_CDS_2354 or AAA028G02_CDS_1776 or AAA028G02_CDS_1824 or AAA028G02_CDS_1678 or AAA028G02_CDS_1992 or AAA028G02_CDS_1421

163. Undecaprenyl-diphospho-N-acetylmuramoyl-(N-acetylglucosamine)-, EC 6.3.1.2
   ATP + NH3 + Undecaprenyl-diphospho-N-acetylmuramoyl-(N-acetylglucosamine)-L-alanyl-D-glutamyl-L-lysyl-D-alanyl-D-alanine -> ADP + Phosphate + H+ + Undecaprenyl-diphospho-N-acetylmuramoyl-(N-acetylglucosamine)-L-alanyl-D-glutaminyl-L-lysyl-D-alanyl-D-alanine  (cytosol)
   Genes: AAA028G02_CDS_385 or AAA028G02_CDS_2191

164. aldehyde dehydrogenase (aminoacetaldehyde, NAD)
   H2O + NAD + Aminoacetaldehyde -> NADH + Glycine + 2 H+  (cytosol)
   Genes: AAA028G02_CDS_2496 or AAA028G02_CDS_2497

165. aminopeptidase
   H2O + gly-pro-L -> Glycine + H+ + L-Proline  (cytosol)
   Genes: AAA028G02_CDS_2637 or AAA028G02_CDS_2554 or AAA028G02_CDS_2203

166. aminopeptidase, EC 3.4.13.18
   H2O + Ala-Leu -> L-Alanine + L-Leucine  (cytosol)
   Genes: AAA028G02_CDS_2637 or AAA028G02_CDS_2554 or AAA028G02_CDS_2203

167. 8-methyl-trans-non-2-enoyl-ACP:NAD+ oxidoreductase (A-specific), EC 1.3.1.0
   NADH + H+ + 8-methyl-trans-non-2-enoyl-ACP -> NAD + 8-methyl-nonanoyl-ACP  (cytosol)
   Genes: AAA028G02_CDS_2353

168. 8-methyl-nonanoyl-ACP:malonyl-[acyl-carrier-protein] C-acyltransferase (decarboxylating), EC 2.3.1.0
   H+ + Malonyl-acyl-carrierprotein- + 8-methyl-nonanoyl-ACP -> CO2 + ACP + 10-methyl-3-oxo-undecanoyl-ACP  (cytosol)
   Genes: AAA028G02_CDS_1478 and unknown gene

169. 10-methyl-3-oxo-undecanoyl-ACP:NADP+ oxidoreductase, EC 1.1.1.0
   NADPH + H+ + 10-methyl-3-oxo-undecanoyl-ACP <-> NADP + 10-methyl-3-hydroxy-undecanoyl-ACP  (cytosol)
   Genes: AAA028G02_CDS_2354 or AAA028G02_CDS_1776 or AAA028G02_CDS_1824 or AAA028G02_CDS_1678 or AAA028G02_CDS_1992 or AAA028G02_CDS_1421

170. 14-methyl-trans-hexa-dec-2-enoyl-ACP:NAD+ oxidoreductase (A-specific), EC 1.3.1.0
   NADH + H+ + 14-methyl-trans-hexa-dec-2-enoyl-ACP -> NAD + 14-methyl-hexa-decanoyl-ACP  (cytosol)
   Genes: AAA028G02_CDS_2353

171. 1-tetradec-7-enoyl-sn-glycerol 3-phosphate O-acyltransferase (n-C14:1), EC 2.3.1.51
   Tetradecenoyl-ACP + 1-tetradec-7-enoyl-sn-glycerol 3-phosphate -> ACP + 1,2-ditetradec-7-enoyl-sn-glycerol 3-phosphate  (cytosol)
   Genes: AAA028G02_CDS_2118 or AAA028G02_CDS_2177 or AAA028G02_CDS_2194

172. CDP-diacylglycerol synthetase (n-C14:1), EC 2.7.7.41
   CTP + 1,2-ditetradec-7-enoyl-sn-glycerol 3-phosphate <-> PPi + CDP-1,2-ditetradec-7-enoylglycerol  (cytosol)
   Genes: AAA028G02_CDS_2073

173. fatty-acid--CoA ligase (octadecenoate)
   ATP + CoA + H+ + octadecenoate -> PPi + AMP + Octadecenoyl-CoA  (cytosol)
   Genes: AAA028G02_CDS_2173 or AAA028G02_CDS_1777

174. anteisopentadecanoyl-lipoteichoic acid synthesis (n=24), linked, N-acetylglucosamine substituted, EC 2.7.8.-
   24 UDP-N-acetylglucosamine + Anteisopentadecanoyllipoteichoic acid (n=24), linked, unsubstituted <-> 24 UDP + Anteisopentadecanoyllipoteichoic acid (n=24), linked, N-acetyl-D-glucosamine  (cytosol)
   Genes: AAA028G02_CDS_2020

175. 14-methyl-trans-pentadec-2-enoyl-ACP:NAD+ oxidoreductase (A-specific), EC 1.3.1.0
   NADH + H+ + 14-methyl-trans-pentadec-2-enoyl-ACP -> NAD + 14-methyl-pentadecanoyl-ACP  (cytosol)
   Genes: AAA028G02_CDS_2353

176. 1-tetradecanoyl-sn-glycerol 3-phosphate O-acyltransferase (n-C14:0), EC 2.3.1.51
   Myristoyl-ACP + 1-tetradecanoyl-sn-glycerol 3-phosphate -> ACP + 1,2-ditetradecanoyl-sn-glycerol 3-phosphate  (cytosol)
   Genes: AAA028G02_CDS_2118 or AAA028G02_CDS_2177 or AAA028G02_CDS_2194

177. fatty-acid--CoA ligase (hexadecenoate), peroxisomal
   ATP + CoA + H+ + hexadecenoate -> PPi + AMP + Hexadecenoyl-CoA  (cytosol)
   Genes: AAA028G02_CDS_2173 or AAA028G02_CDS_1777

178. isopentadecanoyl-lipoteichoic acid synthesis (n=24), linked, N-acetylglucosamine substituted, EC 2.7.8.-
   24 UDP-N-acetylglucosamine + Isopentadecanoyllipoteichoic acid (n=24), linked, unsubstituted <-> 24 UDP + Isopentadecanoyllipoteichoic acid (n=24), linked, N-acetyl-D-glucosamine  (cytosol)
   Genes: AAA028G02_CDS_2020

179. Ferrocytochrome-c:oxygen oxidoreductase, EC 1.7.2.1, 1.9.3.1
   O2 + 4 H+ + 4 Cytochrome c2+ <-> 2 H2O + 4 Cytochrome c3+  (cytosol)
   Genes: AAA028G02_CDS_2211 or AAA028G02_CDS_2212 or AAA028G02_CDS_2218

180. O-Succinylbenzoyl-CoA 1,4-dihydroxy-2-naphthoate-lyase, EC 4.1.3.36
   Succinylbenzoyl-CoA -> CoA + 1-4-Dihydroxy-2-naphthoate  (cytosol)
   Genes: AAA028G02_CDS_1595

181. (S)-2-methylbutanoyl-CoA:oxygen 2,3-oxidoreductase, EC 1.3.99.2
   O2 + 2 2-Methylbutyryl-CoA -> 2 H2O + 2 Tiglyl-CoA  (cytosol)
   Genes: AAA028G02_CDS_1815

182. fumarate reductase, EC 1.3.99.1
   Fumarate + Menaquinol 8 <-> Succinate + Menaquinone 8  (cytosol)
   Genes: (AAA028G02_CDS_1945 and AAA028G02_CDS_1944) or AAA028G02_CDS_1944

183. fumarate reductase, EC 1.3.99.1
   Fumarate + 2-Demethylmenaquinol 8 <-> Succinate + 2-Demethylmenaquinone 8  (cytosol)
   Genes: (AAA028G02_CDS_1945 and AAA028G02_CDS_1944) or AAA028G02_CDS_1944

184. NADH dehydrogenase (demethylmenaquinone-8 & 0 protons), EC 1.6.5.2, 1.6.5.3
   NADH + H+ + 2-Demethylmenaquinone 8 -> NAD + 2-Demethylmenaquinol 8  (cytosol)
   Genes: AAA028G02_CDS_1848

185. NADH dehydrogenase (menaquinone-8 & 0 protons), EC 1.6.5.3
   NADH + H+ + Menaquinone 8 -> NAD + Menaquinol 8  (cytosol)
   Genes: AAA028G02_CDS_1848

186. L-Lactate dehydrogenase (menaquinone), EC 1.1.2.3
   L-Lactate + Menaquinone 8 -> Pyruvate + Menaquinol 8  (cytosol)
   Genes: AAA028G02_CDS_1556

187. dihydroorotic acid (menaquinone-8), EC 1.3.3.1
   S-Dihydroorotate + Menaquinone 8 -> Orotate + Menaquinol 8  (cytosol)
   Genes: AAA028G02_CDS_2273 and AAA028G02_CDS_2274

188. hydrogen peroxide reductase (thioredoxin), EC 1.11.1.-
   H2O2 + trdrd -> 2 H2O + trdox  (cytosol)
   Genes: AAA028G02_CDS_1912

189. peptide-methionine:thioredoxin-disulfide S-oxidoreductase, EC 1.8.4.12
   H2O + trdox + Peptide-L-methionine <-> trdrd + Peptide-L-methionine (R)-S-oxide  (cytosol)
   Genes: AAA028G02_CDS_2597

190. Acetyl-CoA:carbon-dioxide ligase (ADP-forming), EC 6.4.1.2
   Acetyl-CoA + Carboxybiotin-carboxyl-carrier protein -> Malonyl-CoA + Holo-[carboxylase]  (cytosol)
   Genes: AAA028G02_CDS_2489 and AAA028G02_CDS_2489

191. biotin-carboxyl-carrier-protein:carbon-dioxide ligase (ADP-forming), EC 6.3.4.14
   ATP + H2CO3 + Holo-[carboxylase] <-> ADP + Phosphate + H+ + Carboxybiotin-carboxyl-carrier protein  (cytosol)
   Genes: AAA028G02_CDS_2492 and AAA028G02_CDS_2492 and unknown genes